Brucella melitensis 16M SEED model (ModelSEED/ProjectNotebooks): De Novo Purine Biosynthesis
Organism: Brucella melitensis
11 reactions and 13 genes.

- ATP + ribose-5-phosphate <=> AMP + PRPP in the cytosol. ATP:D-ribose-5-phosphate pyrophosphotransferase (EC 2.7.6.1), encoded by peg.482.
- H2O + L-Glutamine + PRPP => PPi + L-Glutamate + 5-Phosphoribosylamine in the cytosol. 5-Phosphoribosylamine:pyrophosphate phosphoribosyltransferase (EC 2.4.2.14), encoded by peg.1487.
- ATP + Glycine + 5-Phosphoribosylamine => ADP + Phosphate + H+ + GAR in the cytosol. 5-Phospho-D-ribosylamine:glycine ligase (ADP-forming) (EC 6.3.4.13), encoded by peg.1518.
- 10-Formyltetrahydrofolate + GAR <=> H+ + Tetrahydrofolate + N-Formyl-GAR in the cytosol. 10-Formyltetrahydrofolate:5'-phosphoribosylglycinamide (EC 2.1.2.2), encoded by peg.1240.
- 10-Formyltetrahydrofolate + AICAR <=> Tetrahydrofolate + FAICAR in the cytosol. 10-Formyltetrahydrofolate:5'-phosphoribosyl-5-amino-4- (EC 2.1.2.3), encoded by peg.233.
- H2O + IMP <=> FAICAR in the cytosol. IMP 1,2-hydrolase (decyclizing) (EC 3.5.4.10), encoded by peg.233.
- H2O + ATP + L-Glutamine + N-Formyl-GAR => ADP + Phosphate + L-Glutamate + H+ + 5'-Phosphoribosylformylglycinamidine in the cytosol. 5'-Phosphoribosylformylglycinamide:L-glutamine amido-ligase (EC 6.3.5.3), encoded by peg.1122 and peg.1123 and peg.1126.
- ATP + 5'-Phosphoribosylformylglycinamidine <=> ADP + Phosphate + H+ + AIR in the cytosol. 2-(Formamido)-N1-(5-phosphoribosyl)acetamidine cyclo-ligase (EC 6.3.3.1), encoded by peg.1239.
- H+ + 5'-Phosphoribosyl-4-carboxy-5-aminoimidazole => CO2 + AIR in the cytosol. 1-(5-Phospho-D-ribosyl)-5-amino-4-imidazolecarboxylate carboxy-lyase (EC 4.1.1.21), encoded by peg.294 or peg.295.
- ATP + L-Aspartate + 5'-Phosphoribosyl-4-carboxy-5-aminoimidazole => ADP + Phosphate + 2 H+ + SAICAR in the cytosol. 1-(5-Phosphoribosyl)-5-amino-4-carboxyimidazole:L-aspartate ligase (EC 6.3.2.6), encoded by peg.1121.
- SAICAR <=> Fumarate + AICAR in the cytosol. 1-(5'-Phosphoribosyl)-5-amino-4-(N-succinocarboxamide)-imidazole (EC 4.3.2.2), encoded by peg.1116.

Genes: peg.1122, peg.1123, peg.1126, peg.1239, peg.1487, peg.482, peg.233, peg.294, peg.295, peg.1240, peg.1518, peg.1116, peg.1121